One subsystem of C_scindens_ATCC35704 (cumbof/muODE), a genome-scale metabolic model of an organism or community that the file does not name: 6 reactions and 2 genes.

1. alanine racemase, EC 5.1.1.10, 5.1.1.1
   L-Alanine <=> D-Alanine  (cytosol)
   Genes: CP036170_1_2872
   KEGG R00401; MetaNetX MNXR95693

2. glutamine racemase, EC 5.1.1.10, 5.1.1.12
   L-Glutamine <=> D-Glutamine  (cytosol)
   Genes: CP036170_1_2872 or CP036170_1_3216
   KEGG R00579; MetaNetX MNXR106589

3. serine racemase, EC 5.1.1.10, 5.1.1.12
   L-Serine <=> D-Serine  (cytosol)
   Genes: CP036170_1_2872 or CP036170_1_3216
   KEGG R00589; MetaNetX MNXR104348

4. ornithine racemase, EC 5.1.1.10, 5.1.1.12
   Ornithine <=> D-Ornithine  (cytosol)
   Genes: CP036170_1_2872 or CP036170_1_3216
   KEGG R00672; MetaNetX MNXR106636

5. 2-Amino-3-mercaptopropionic acid racemase, EC 5.1.1.10, 5.1.1.12
   L-Cysteine <=> D-Cysteine  (cytosol)
   Genes: CP036170_1_2872 or CP036170_1_3216
   KEGG R00903; MetaNetX MNXR106740

6. amino-acid racemase, EC 5.1.1.10, 5.1.1.12
   L-Amino acid <=> D-Amino acid  (cytosol)
   Genes: CP036170_1_2872 or CP036170_1_3216
   KEGG R01265; MetaNetX MNXR106895

Subsystem: PWY-8072